One subsystem of DP (cumbof/muODE), a genome-scale metabolic model of an organism or community that the file does not name: 4 reactions and 3 genes.

reaction | equation | compartment | EC | gene rule | PMID
D-arabinose-5-phosphate aldose-ketose-isomerase | D-Arabinose5-phosphate <-> D-Ribulose5-phosphate | cytosol | 5.3.1.13 | DS996357_1_58 | -
phosphoenolpyruvate:D-arabinose-5-phosphate C-(1-carboxyvinyl)transferase (phosphate-hydrolysing, 2-carboxy-2-oxoethyl-forming) | H2O + Phosphoenolpyruvate + D-Arabinose5-phosphate -> Phosphate + 3-Deoxy-D-manno-octulosonate8-phosphate | cytosol | 2.5.1.55 | DS996357_1_60 | -
3-Deoxy-D-manno-octulosonate-8-phosphate 8-phosphohydrolase | H2O + 3-Deoxy-D-manno-octulosonate8-phosphate -> Phosphate + KDO | cytosol | 3.1.3.45 | - | -
CTP:3-deoxy-D-manno-octulosonate cytidylyltransferase | CTP + KDO -> PPi + H+ + CMP-KDO | cytosol | 2.7.7.38 | DS996357_1_59 | -

Subsystem: CMP-3-deoxy-D-manno-octulosonate biosynthesis